Path2Models BMID000000142109: genome-scale metabolic model of Bordetella pertussis (strain ATCC 9797 / DSM 5571 / NCTC 10739 / 18323)
Generated automatically from KEGG and MetaCyc with the SuBliMinaL Toolbox for the Path2Models project (PMID 24180668). The file also holds 1016 placeholder transport steps without genes, one for each metabolite, which are not listed.

The model has 962 reactions, 1974 metabolites and 629 genes. Metabolites by compartment: intracellular 971, extracellular 970, biomass 33.
The model assigns no subsystems; reactions are grouped by the KEGG pathway of their KEGG reaction, so a group may be only a fragment of its pathway. Arrows are two-way because the pipeline did not curate directions.

Subsystems (reactions, genes):
- Purine metabolism: 67, 53
- Fatty acid biosynthesis: 44, 23
- Arginine and proline metabolism: 42, 45
- Pyrimidine metabolism: 41, 40
- Pyruvate metabolism: 35, 62
- Phenylalanine, tyrosine and tryptophan biosynthesis: 31, 21
- Glycine, serine and threonine metabolism: 30, 35
- Carbon fixation pathways in prokaryotes: 30, 72
- Glyoxylate and dicarboxylate metabolism: 30, 46
- Fatty acid degradation: 30, 25
- Glycolysis / Gluconeogenesis: 29, 41
- Alanine, aspartate and glutamate metabolism: 29, 28
- Methane metabolism: 27, 35
- Cysteine and methionine metabolism: 27, 18
- One carbon pool by folate: 24, 15
- Valine, leucine and isoleucine biosynthesis: 24, 24
- Citrate cycle (TCA cycle): 23, 36
- Aminoacyl-tRNA biosynthesis: 23, 28
- Valine, leucine and isoleucine degradation: 22, 35
- Butanoate metabolism: 22, 53
- Ubiquinone and other terpenoid-quinone biosynthesis: 22, 16
- Reactions with no subsystem: 21, 55
- Glycerophospholipid metabolism: 21, 17
- Folate biosynthesis: 21, 14
- Amino sugar and nucleotide sugar metabolism: 20, 19
- Fatty acid elongation: 20, 19
- Propanoate metabolism: 19, 35
- Phenylalanine metabolism: 19, 37
- Pantothenate and CoA biosynthesis: 18, 23
- Lipopolysaccharide biosynthesis: 18, 16
- Nicotinate and nicotinamide metabolism: 18, 16
- Porphyrin and chlorophyll metabolism: 18, 15
- Carbon fixation in photosynthetic organisms: 17, 14
- Tryptophan metabolism: 17, 31
- Biotin metabolism: 17, 20
- Terpenoid backbone biosynthesis: 16, 19
- Vitamin B6 metabolism: 15, 8
- Lysine biosynthesis: 14, 16
- Pentose phosphate pathway: 13, 10
- Biosynthesis of unsaturated fatty acids: 12, 18
- Benzoate degradation: 12, 29
- Tyrosine metabolism: 12, 14
- Lysine degradation: 11, 28
- Peptidoglycan biosynthesis: 11, 8
- Glutathione metabolism: 11, 14
- Aminobenzoate degradation: 10, 18
- beta-Alanine metabolism: 10, 17
- Histidine metabolism: 10, 14
- Sulfur metabolism: 9, 6
- Chlorocyclohexane and chlorobenzene degradation: 9, 6
- Riboflavin metabolism: 9, 6
- Fructose and mannose metabolism: 8, 5
- Nitrogen metabolism: 8, 10
- Glycerolipid metabolism: 8, 10
- Chloroalkane and chloroalkene degradation: 8, 8
- Thiamine metabolism: 8, 7
- Inositol phosphate metabolism: 7, 7
- Starch and sucrose metabolism: 6, 9
- Ascorbate and aldarate metabolism: 6, 6
- Taurine and hypotaurine metabolism: 6, 12
- Cyanoamino acid metabolism: 6, 7
- C5-Branched dibasic acid metabolism: 6, 17
- Selenocompound metabolism: 6, 8
- Toluene degradation: 6, 7
- Lipoic acid metabolism: 6, 3
- D-Glutamine and D-glutamate metabolism: 5, 8
- Dioxin degradation: 5, 3
- Streptomycin biosynthesis: 5, 6
- Pentose and glucuronate interconversions: 4, 6
- Styrene degradation: 4, 7
- D-Alanine metabolism: 4, 7
- Nitrotoluene degradation: 4, 4
- Primary bile acid biosynthesis: 4, 2
- Synthesis and degradation of ketone bodies: 3, 12
- Glucosinolate biosynthesis: 3, 2
- Geraniol degradation: 3, 7
- Caprolactam degradation: 3, 7
- D-Arginine and D-ornithine metabolism: 3, 2
- Polyketide sugar unit biosynthesis: 3, 3
- Arachidonic acid metabolism: 3, 4
- Limonene and pinene degradation: 3, 8
- Carotenoid biosynthesis: 3, 1
- Galactose metabolism: 2, 2
- Novobiocin biosynthesis: 2, 6
- Isoquinoline alkaloid biosynthesis: 2, 5
- Tropane, piperidine and pyridine alkaloid biosynthesis: 2, 5
- Fluorobenzoate degradation: 2, 2
- Phosphonate and phosphinate metabolism: 2, 3
- Xylene degradation: 2, 3
- Polycyclic aromatic hydrocarbon degradation: 2, 1
- Naphthalene degradation: 2, 1
- Ether lipid metabolism: 2, 1
- Retinol metabolism: 2, 1
- Atrazine degradation: 1, 3
- Benzoxazinoid biosynthesis: 1, 1
- Biosynthesis of vancomycin group antibiotics: 1, 1
- Tetracycline biosynthesis: 1, 6
- Aflatoxin biosynthesis: 1, 6
- Zeatin biosynthesis: 1, 1
- Ethylbenzene degradation: 1, 2
- Biosynthesis of ansamycins: 1, 1

Biomass reaction BIOMASS_REACTION: glycine + L-tyrosine zwitterion + L-aspartate(1-) + L-lysinium(1+) + L-threonine zwitterion + L-isoleucine zwitterion + L-leucine zwitterion + L-valine zwitterion + L-argininium(1+) + L-asparagine zwitterion + glutamate(1-) + L-glutamine zwitterion + L-proline + L-histidine zwitterion + L-alanine zwitterion + L-serine + L-cysteine zwitterion + L-methionine zwitterion + L-phenylalanine + L-tryptophan zwitterion + AMP + GMP(3-) + CMP + UMP(2-) + dAMP + dGMP(2-) + dCMP(2-) + dTMP + glycogen + ATP => ADP + phosphate + biomass